. (ModelSEED/MicrobiomeNotebooks): Exchange and demand reactions
Organism: Parabacteroides sp. D13
79 reactions.

Boundary reactions, extracellular, both ways: D-Lactate; Deoxycytidine; Deoxyinosine; Adenosine; Phosphate; Phosphonate; Tetrathionate; H2O; XAN; Thymidine; H+; n-Butanol; Zn2+; Taurine; O2; GLCN; L-Glutamate; BET; K+; L-Rhamnose; Uridine; NH3; L-Lysine; Deoxyguanosine; Melibiose; Pyruvate; Galactose; Inosine; L-Fucose; Spermidine; Succinate; fe3; Co2+; Hg2+; CO2; Fe-enterochlin; Butyro-betaine; Xylose; Putrescine; D-Malate; Glycerol; Fumarate; Sulfate; PPi; Pb; ARSENOBETAINE; Vitamin B12; Mg; Ethanol; Na+; Cytidine; Mn2+; Cl-; Acetate; Cbl; Cd2+; Cu2+; L-Arabinose; crotonobetaine; Nitrate; L-Proline; Oxalate; Sulfite; Methanol; Calomide; Formate; Acetaldehyde; Deoxyadenosine; H2S2O3; H2S; Deoxyuridine; H2; Enterobactin; Fe2+; chromate.

Boundary reactions, cytosol, leaves the system: S-Adenosyl-4-methylthio-2-oxobutanoate; 5'-Deoxyadenosine; Biomass; glycogen(n-1).